One subsystem of ecoli (jotech/gapseq), a genome-scale metabolic model of an organism or community that the file does not name: 5 reactions and 3 genes.

1. 5,10-methylenetetrahydrofolate:NADP+ oxidoreductase, EC 1.5.1.5
   NADP + 5-10-Methylenetetrahydrofolate <=> NADPH + 5-10-Methenyltetrahydrofolate  (cytosol)
   Genes: NP_415062.1
   KEGG R01220; MetaNetX MNXR101749

2. 5,10-Methenyltetrahydrofolate 5-hydrolase(decyclizing), EC 3.5.4.9
   H2O + 5-10-Methenyltetrahydrofolate <=> H+ + 10-Formyltetrahydrofolate  (cytosol)
   Genes: NP_415062.1
   KEGG R01655; MetaNetX MNXR101748

3. formate dehydrogenase (ferredoxin), EC 1.17.98.4
   H+ + CO2 + 2 Reducedferredoxin => Formate + 2 Oxidizedferredoxin  (cytosol)
   Genes: NP_416710.1 or NP_418503.1

4. Formate:tetrahydrofolate ligase (ADP-forming), EC 6.3.4.3
   ATP + Formate + Tetrahydrofolate => Phosphate + ADP + 10-Formyltetrahydrofolate  (cytosol)
   KEGG R00943; MetaNetX MNXR99672

5. formate dehydrogenase (hydrogenase), EC 1.17.98.4
   H+ + Formate => CO2 + H2  (cytosol)
   Genes: NP_416710.1 or NP_418503.1

Subsystem: LWP-GS